AGORA2 Acinetobacter baumannii TYTH 1: Unassigned
Organism: Acinetobacter baumannii TYTH 1
5 reactions and 4 genes.

- ATP + H+ + Propionate => Propinol adenylate + Diphosphate in the cytosol. Propanoate:CoA ligase (AMP-forming) irreversible, encoded by M3Q_RS00220.
- Propinol adenylate + CoA <=> AMP + H+ + Propanoyl-CoA in the cytosol. Propinol Adenylate:Coa Ligase (AMP-Forming) Ec:6.2.1.17 Ec:6.2.1.1, encoded by M3Q_RS00220. MetaNetX MNXR5630.
- ATP + D-glycerate => 3-Phospho-D-glycerate + ADP + H+ in the cytosol. ATP:(R)-Glycerate 3-Phosphotransferase Ec:2.7.1.31, encoded by M3Q_RS15730. MetaNetX MNXR2756.
- Isocitrate + NADP+ <=> oxalatosuccinate(3-) + H+ + NADPH in the cytosol. Isocitrate:NADP+ Oxidoreductase (Decarboxylating) Ec:1.1.1.42, encoded by M3Q_RS15085 or M3Q_RS15095. KEGG R01899; MetaNetX MNXR105340.
- oxalatosuccinate(3-) + H+ => 2-Oxoglutarate + CO2 in the cytosol. Oxalosuccinate:NADP+ Oxidoreductase (Decarboxylating) Ec:1.1.1.42, encoded by M3Q_RS15085 or M3Q_RS15095. KEGG R00268; MetaNetX MNXR105305.